One subsystem of Clostridium acetobutylicum ATCC 824 (jmcamza/biotech-strains-gems), a genome-scale metabolic model of Clostridium acetobutylicum ATCC 824: 52 reactions and 9 genes.
The model file names no subsystems; reactions are grouped by the subsystem or pathway that their identifiers have in BiGG, VMH, KEGG or MetaCyc, so a group may be only a fragment of its pathway.

reaction | equation | compartment | EC | gene rule | PMID
3-deoxy -D-manno-octulosonic -acid 8-phosphate synthase | D-Arabinose 5-phosphate + H2O + Phosphoenolpyruvate -> 3-Deoxy-D-manno-octulosonate 8-phosphate + Phosphate | cytosol | 2.5.1.55 | - | -
3-deoxy-manno-octulosonate-8-phosphatase | H2O + 3-Deoxy-D-manno-octulosonate 8-phosphate -> 3-Deoxy-D-manno-2-octulosonate + Phosphate | cytosol | 3.1.3.45 | - | -
3-deoxy-manno-octulosonate cytidylyltransferase | CTP + 3-Deoxy-D-manno-2-octulosonate -> CMP-3-deoxy-D-manno-octulosonate + Diphosphate | cytosol | 2.7.7.38 | NP_348808.1 | -
3-deoxy-D-manno-octulosonic acid transferase | CMP-3-deoxy-D-manno-octulosonate + 2,3,2'3'-Tetrakis(beta-hydroxymyristoyl)-D-glucosaminyl-1,6-beta-D-glucosamine 1,4'-bisphosphate -> CMP + H+ + KDO-lipid IV(A) | cytosol | 2.4.99.12 | - | -
3-deoxy-D-manno-octulosonic acid transferase | CMP-3-deoxy-D-manno-octulosonate + KDO-lipid IV(A) -> CMP + H+ + KDO(2)-lipid IV(A) | cytosol | 2.4.99.13 | - | -
Endotoxin Synthesis (lauroyl transferase) | Dodecanoyl-ACP (n-C12:0ACP) + KDO(2)-lipid IV(A) -> Acyl carrier protein + KDO(2)-lipid IV(A) with laurate | cytosol | 2.3.1.241 | - | -
UDP-N-acetylglucosamine acyltransferase | (R)-3-Hydroxytetradecanoyl-[acyl-carrier protein] + UDP-N-acetyl-D-glucosamine <-> Acyl carrier protein + UDP-3-O-(3-hydroxytetradecanoyl)-N-acetylglucosamine | cytosol | 2.3.1.129 | - | -
UDP-3-O-acetylglucosamine deacetylase | H2O + UDP-3-O-(3-hydroxytetradecanoyl)-N-acetylglucosamine -> Acetate + UDP-3-O-(3-hydroxytetradecanoyl)-D-glucosamine | cytosol | 3.5.1.108 | - | -
UDP-3-O-(3-hydroxymyristoyl)glucosamine acyltransferase | (R)-3-Hydroxytetradecanoyl-[acyl-carrier protein] + UDP-3-O-(3-hydroxytetradecanoyl)-D-glucosamine -> Acyl carrier protein + H+ + UDP-2,3-bis(3-hydroxytetradecanoyl)glucosamine | cytosol | 2.3.1.191 | - | -
Lipid A disaccaride synthase | 2,3-Bis(3-hydroxytetradecanoyl)-beta-D-glucosaminyl 1-phosphate + UDP-2,3-bis(3-hydroxytetradecanoyl)glucosamine -> H+ + Lipid A Disaccharide + UDP | cytosol | 2.4.1.182 | - | -
Tetraacyldisaccharide 4'kinase | ATP + Lipid A Disaccharide -> ADP + H+ + 2,3,2'3'-Tetrakis(beta-hydroxymyristoyl)-D-glucosaminyl-1,6-beta-D-glucosamine 1,4'-bisphosphate | cytosol | 2.7.1.130 | - | -
UDP-sugar hydrolase | H2O + UDP-2,3-bis(3-hydroxytetradecanoyl)glucosamine -> 2 H+ + 2,3-Bis(3-hydroxytetradecanoyl)-beta-D-glucosaminyl 1-phosphate + UMP | cytosol | 3.6.1.54 | - | -
Endotoxin Synthesis (myristoyl transferase) | KDO(2)-lipid IV(A) with laurate + Myristoyl-ACP (n-C14:0ACP) -> Acyl carrier protein + KDO(2)-lipid (A) | cytosol | 2.3.1.243 | - | -
Heptosyltransferase I (LPS core synthesis) | ADP-L-glycero-D-manno-heptose + KDO(2)-lipid (A) -> ADP + H+ + Heptosyl-kdo2-lipidA | cytosol | 2.4 | - | -
Heptosyltransferase II (LPS core synthesis) | ADP-L-glycero-D-manno-heptose + Heptosyl-kdo2-lipidA -> ADP + H+ + Heptosyl-heptosyl-kdo2-lipidA | cytosol | 2 | - | -
Glucosyltransferase (LPS core synthesis) (glucosyl-(1->4Hep1)-heptosyl-(1->3)-heptosyl-(1->5)-kdo2-lipidA) | Heptosyl-heptosyl-kdo2-lipidA + UDPglucose -> H+ + UDP + Glucosyl-heptosyl-heptosyl-kdo2-lipidA | cytosol | - | NP_349900.1 | -
Heptosyltransferase (LPS core synthesis) (heptosyl-(1->3Hep2)-glucosyl-(1->4Hep1)-heptosyl-(1->3)-heptosyl-(1->5)-kdo2-lipidA) | ADP-L-glycero-D-manno-heptose + Glucosyl-heptosyl-heptosyl-kdo2-lipidA -> ADP + H+ + Heptosyl-glucosyl-heptosyl-heptosyl-kdo2-lipidA | cytosol | - | - | -
Geobacter metallireucens modelified lipid A transport via ABC system (periplasm) | ATP [cytosol] + H2O [cytosol] + Heptosyl-glucosyl-heptosyl-heptosyl-kdo2-lipidA [cytosol] -> ADP [cytosol] + H+ [cytosol] + Phosphate [cytosol] + Heptosyl-glucosyl-heptosyl-heptosyl-kdo2-lipidA [periplasm] | several | - | NP_348240.1 | -
4-amino-4-deoxy-L-arabinotransferase (LPS lipid A modification, periplasmic face of membrane)) | Undecaprenyl phosphate-4-amino-4-deoxy-L-arabinose + Heptosyl-glucosyl-heptosyl-heptosyl-kdo2-lipidA -> Undecaprenyl phosphate + 4-Amino-4-deoxy-L-arabinose modified core oligosaccharide lipid A (G. metallireducens, variant 1) | periplasm | - | NP_346835.1 | -
G. metallireducens core lipid A transport via ABC system (periplasm to extracellular) | ATP [cytosol] + H2O [cytosol] + 4-Amino-4-deoxy-L-arabinose modified core oligosaccharide lipid A (G. metallireducens, variant 1) [periplasm] -> ADP [cytosol] + H+ [cytosol] + Phosphate [cytosol] + 4-Amino-4-deoxy-L-arabinose modified core oligosaccharide lipid A (G. metallireducens, variant 1) [extracellular space] | several | - | - | -
Undecaprenyl phosphate transport (cytoplasm to periplasm) | Undecaprenyl phosphate [periplasm] -> Undecaprenyl phosphate [cytosol] | several | - | - | -
LPS heptose kinase I (LPS core synthesis) | ATP + Heptosyl-heptosyl-kdo2-lipidA -> ADP + H+ + Phospho-heptosyl-heptosyl-kdo2-lipidA | cytosol | - | - | -
Heptosyltransferase III (LPS core synthesis) | ADP-L-glycero-D-manno-heptose + Phospho-heptosyl-heptosyl-kdo2-lipidA -> ADP + H+ + Heptosyl-phospho-heptosyl-heptosyl-kdo2-lipidA | cytosol | - | - | -
LPS heptose kinase II (LPS core synthesis) | ATP + Heptosyl-phospho-heptosyl-heptosyl-kdo2-lipidA -> ADP + H+ + Phospho-heptosyl-phospho-heptosyl-heptosyl-kdo2-lipidA | cytosol | - | - | -
3-deoxy-D-manno-octulosonic acid transferase III (LPS core biosynthesis) | CMP-3-deoxy-D-manno-octulosonate + Phospho-heptosyl-phospho-heptosyl-heptosyl-kdo2-lipidA -> CMP + H+ + Kdo-phospho-heptosyl-phospho-heptosyl-heptosyl-kdo2-lipidA | cytosol | - | - | -
Rhamnosyltransferase I (LPS core biosynthesis) | DTDP-L-rhamnose + Kdo-phospho-heptosyl-phospho-heptosyl-heptosyl-kdo2-lipidA -> DTDP + H+ + Inner core oligosaccharide lipid A (E coli) | cytosol | - | - | -
Glucosyltransferase I (LPS core synthesis) | Inner core oligosaccharide lipid A (E coli) + UDPglucose -> Glucosyl-inner core oligosaccharide lipid A + H+ + UDP | cytosol | - | - | -
Galactosyltransferase I (LPS core synthesis) | Glucosyl-inner core oligosaccharide lipid A + UDPglucose -> Galactosyl-glucosyl-inner core oligosaccharide lipid A + H+ + UDP | cytosol | - | - | -
Glucosyltransferase II (LPS core synthesis) | Galactosyl-glucosyl-inner core oligosaccharide lipid A + UDPglucose -> Glucosyl-galactosyl-glucosyl-inner core oligosaccharide lipid A + H+ + UDP | cytosol | - | - | -
Glucosyltransferase III (LPS core synthesis) | Glucosyl-galactosyl-glucosyl-inner core oligosaccharide lipid A + UDPglucose -> Glucosyl-glucosyl-galactosyl-glucosyl-inner core oligosaccharide lipid A + H+ + UDP | cytosol | - | - | -
Heptosyltransferase IV (LPS core synthesis) | ADP-L-glycero-D-manno-heptose + Glucosyl-glucosyl-galactosyl-glucosyl-inner core oligosaccharide lipid A -> ADP + Core oligosaccharide lipid A + H+ | cytosol | 2.4.1.56 | - | -
Core oligosaccharide lipid A transport via ABC system (periplasm) | ATP [cytosol] + Core oligosaccharide lipid A [cytosol] + H2O [cytosol] -> ADP [cytosol] + H+ [cytosol] + Phosphate [cytosol] + Core oligosaccharide lipid A [periplasm] | several | - | NP_348240.1 | -
O16 anitgen (x4) ligase (periplasm) | Core oligosaccharide lipid A + (O16 antigen)x4 undecaprenyl diphosphate -> H+ + (O16 antigen)x4 core oligosaccharide lipid A + Undecaprenyl diphosphate | periplasm | - | - | -
O16 antigen (x4) core oligosaccharide lipid A transport (periplasm to extracellular) | (O16 antigen)x4 core oligosaccharide lipid A [periplasm] -> (O16 antigen)x4 core oligosaccharide lipid A [extracellular space] | several | - | - | -
Lipid A transport via ABC system (periplasm) | ATP [cytosol] + H2O [cytosol] + KDO(2)-lipid (A) [cytosol] -> ADP [cytosol] + H+ [cytosol] + Phosphate [cytosol] + KDO(2)-lipid (A) [periplasm] | several | - | NP_348240.1 | -
Lipid A transport via vector (periplasm to extracellular) | KDO(2)-lipid (A) [periplasm] -> KDO(2)-lipid (A) [extracellular space] | several | - | - | -
Rhamanosyl-N-acetylglucosamyl-undecaprenyl diphosphate O-acetyltransferase (LPS O16 antigen biosynthesis) | Acetyl-CoA + Rhamanosyl-N-acetylglucosamyl-undecaprenyl diphosphate -> O-acetyl-rhamanosyl-N-acetylglucosamyl-undecaprenyl diphosphate + CoA | cytosol | - | - | -
Glucosyltransferase I (LPS O16 antigen biosynthesis) | O-acetyl-rhamanosyl-N-acetylglucosamyl-undecaprenyl diphosphate + UDPglucose -> Glucosyl-O-acetyl-rhamanosyl-N-acetylglucosamyl-undecaprenyl diphosphate + H+ + UDP | cytosol | - | - | -
Galactofuranosyltransferase (LPS O16 antigen biosynthesis) | Glucosyl-O-acetyl-rhamanosyl-N-acetylglucosamyl-undecaprenyl diphosphate + UDP-D-galacto-1,4-furanose -> Galactofuranosyl-glucosyl-O-acetyl-rhamanosyl-N-acetylglucosamyl-undecaprenyl diphosphate + H+ + UDP | cytosol | - | - | -
Glucosyltransferase II (LPS O16 antigen biosynthesis) | Galactofuranosyl-glucosyl-O-acetyl-rhamanosyl-N-acetylglucosamyl-undecaprenyl diphosphate + UDPglucose -> H+ + O16 antigen undecaprenyl diphosphate + UDP | cytosol | - | - | -
O16 antigen (flippase, cytoplasm to periplasm) | O16 antigen undecaprenyl diphosphate [cytosol] -> O16 antigen undecaprenyl diphosphate [periplasm] | several | - | NP_349665.1 | -
O16 antigen polymerase (periplasm) | 2 O16 antigen undecaprenyl diphosphate -> H+ + (O16 antigen)x2 undecaprenyl diphosphate + Undecaprenyl diphosphate | periplasm | - | - | -
O16 antigen polymerase (periplasm) | (O16 antigen)x2 undecaprenyl diphosphate + O16 antigen undecaprenyl diphosphate -> H+ + (O16 antigen)x3 undecaprenyl diphosphate + Undecaprenyl diphosphate | periplasm | - | - | -
O16 antigen polymerase (periplasm) | (O16 antigen)x3 undecaprenyl diphosphate + O16 antigen undecaprenyl diphosphate -> H+ + (O16 antigen)x4 undecaprenyl diphosphate + Undecaprenyl diphosphate | periplasm | - | - | -
Sedoheptulose 7-phosphate isomerase | Sedoheptulose 7-phosphate -> D-Glycero-D-manno-heptose 7-phosphate | cytosol | 5.3.1.28 | NP_346833.1 or NP_349654.1 | -
D-glycero-D-manno-heptose 7-phosphate kinase | ATP + D-Glycero-D-manno-heptose 7-phosphate -> ADP + D-Glycero-D-manno-heptose 1,7-bisphosphate + H+ | cytosol | - | - | -
D-glycero-D-manno-heptose 1,7-bisphosphate phosphatase | D-Glycero-D-manno-heptose 1,7-bisphosphate + H2O -> D-Glycero-D-manno-heptose 1-phosphate + Phosphate | cytosol | - | NP_349653.1 | -
D-glycero-D-manno-hepose 1-phosphate adenyltransferase | ATP + D-Glycero-D-manno-heptose 1-phosphate + H+ -> ADP-D-glycero-D-manno-heptose + Diphosphate | cytosol | 2.7.7.70 | - | -
ADP-D-glycero-D-manno-heptose epimerase | ADP-D-glycero-D-manno-heptose -> ADP-L-glycero-D-manno-heptose | cytosol | 5.1.3.20 | - | -
UDP-glucuronate C-4'' decarboxylase | NAD+ + UDP-D-glucuronate -> CO2 + NADH + UDP-4-keto-pyranose | cytosol | 1.1.1.305 | - | -
UDP-4''-ketopentose:UDP-4-amino-4-deoxy-L-arabinose aminotransferase | L-Glutamate + UDP-4-keto-pyranose <-> 2-Oxoglutarate + Uridine 5''-diphospho-{beta}-4-deoxy-4-amino-L-arabinose | cytosol | 2.6.1.87 | NP_348877.1 | -
Transport (cytoplasm to periplasm) | Undecaprenyl phosphate-4-amino-4-deoxy-L-arabinose [cytosol] -> Undecaprenyl phosphate-4-amino-4-deoxy-L-arabinose [periplasm] | several | - | - | -

Subsystem: Lipopolysaccharide Biosynthesis / Recycling